Cardiolipin Biosynthesis CL(18:1(9Z)/18:4(6Z,9Z,12Z,15Z)/22:6(4Z,7Z,10Z,13Z,16Z,19Z)/18:0) (PW216823)

Organism: Homo sapiens
Category: Metabolic

Description
Cardiolipin (CL) is an important component of the inner mitochondrial membrane where it constitutes about 20% of the total lipid composition. It is essential for the optimal function of numerous enzymes that are involved in mitochondrial energy metabolism (Wikipedia). Cardiolipin biosynthesis occurs mainly in the mitochondria, but there also exists an alternative synthesis route for CDP-diacylglycerol that takes place in the endoplasmic reticulum. This second route may supplement this pathway. All membrane-localized enzymes are coloured dark green in the image. First, dihydroxyacetone phosphate (or glycerone phosphate) from glycolysis is used by the cytosolic enzyme glycerol-3-phosphate dehydrogenase [NAD(+)] to synthesize sn-glycerol 3-phosphate. Second, the mitochondrial outer membrane enzyme glycerol-3-phosphate acyltransferase esterifies an acyl-group to the sn-1 position of sn-glycerol 3-phosphate to form 1-acyl-sn-glycerol 3-phosphate (lysophosphatidic acid or LPA). Third, the enzyme 1-acyl-sn-glycerol-3-phosphate acyltransferase converts LPA into phosphatidic acid (PA or 1,2-diacyl-sn-glycerol 3-phosphate) by esterifying an acyl-group to the sn-2 position of the glycerol backbone. PA is then transferred to the inner mitochondrial membrane to continue cardiolipin synthesis. Fourth, magnesium-dependent phosphatidate cytidylyltransferase catalyzes the conversion of PA into CDP-diacylglycerol. Fifth, CDP-diacylglycerol--glycerol-3-phosphate 3-phosphatidyltransferase synthesizes phosphatidylglycerophosphate (PGP). Sixth, phosphatidylglycerophosphatase and protein-tyrosine phosphatase dephosphorylates PGP to form phosphatidylglycerol (PG). Last, cardiolipin synthase catalyzes the synthesis of cardiolipin by transferring a phosphatidyl group from a second CDP-diacylglycerol to PG. It requires a divalent metal cation cofactor.

Proteins
Glycerol-3-phosphate dehydrogenase [NAD(+)], cytoplasmic (GPD1, P21695); 1-Acyl-sn-glycerol-3-phosphate acyltransferase epsilon (AGPAT5, Q9NUQ2); Phosphatidate cytidylyltransferase 2 (CDS2, O95674); CDP-diacylglycerol--glycerol-3-phosphate 3-phosphatidyltransferase, mitochondrial (PGS1, Q32NB8); Phosphatidylglycerophosphatase and protein-tyrosine phosphatase 1 (PTPMT1, Q8WUK0); Cardiolipin synthase (CRLS1, Q9UJA2); Glycerol-3-phosphate acyltransferase

Genes in the diagram
GPAM

Metabolites
CDP-DG(22:6(4Z,7Z,10Z,13Z,16Z,19Z)/18:0); Coenzyme A; Cytidine monophosphate; Cytidine triphosphate; Dihydroxyacetone phosphate; Glycerol 3-phosphate; Hydrogen Ion; LysoPA(18:1(9Z)/0:0); NAD; NADH; Oleoyl-CoA; PA(18:1(9Z)/18:4(6Z,9Z,12Z,15Z)); PG(16:0/16:0); Phosphate; Pyrophosphate; Stearidonoyl-CoA; Water

Reactions among these elements
1. Dihydroxyacetone phosphate + NADH => Glycerol 3-phosphate + NAD; catalysed by Glycerol-3-phosphate dehydrogenase [NAD(+)], cytoplasmic (GPD1)
2. Oleoyl-CoA + Glycerol 3-phosphate => Coenzyme A + LysoPA(18:1(9Z)/0:0); catalysed by Glycerol-3-phosphate acyltransferase (GPAM), glycerol-3-phosphate acyltransferase
3. LysoPA(18:1(9Z)/0:0) + Stearidonoyl-CoA => Coenzyme A + PA(18:1(9Z)/18:4(6Z,9Z,12Z,15Z)); catalysed by 1-Acyl-sn-glycerol-3-phosphate acyltransferase epsilon

References
PMID 16678169, PMID 21173190, PMID 22409430, PMID 18238778, PMID 16460752